Organism: Bos taurus
Category: Metabolic
Propagated by homology from PW023755

## Reactions and transport
1. NADH + Dihydroxyacetone phosphate + Hydrogen Ion => NAD + Glycerol 3-phosphate; enzyme: Glycerol-3-phosphate dehydrogenase [NAD(+)], cytoplasmic (GPD1)
2. Gondoyl-CoA + Glycerol 3-phosphate => Coenzyme A + LPA(20:1(11Z)/0:0); enzyme: Dihydroxyacetone phosphate acyltransferase (GNPAT)
3. Transport: LPA(20:1(11Z)/0:0) [Mitochondrial Outer Membrane] => LPA(20:1(11Z)/0:0) [Endoplasmic Reticulum Membrane]
4. LPA(20:1(11Z)/0:0) + Adrenoyl-CoA => Coenzyme A + PA(20:1(11Z)/22:4(7Z,10Z,13Z,16Z)); enzyme: 1-acyl-sn-glycerol-3-phosphate acyltransferase alpha (AGPAT1)
5. Water + PA(20:1(11Z)/22:4(7Z,10Z,13Z,16Z)) => Phosphate + DG(20:1(11Z)/22:4(7Z,10Z,13Z,16Z)/0:0); enzyme: Lipin 1 (LPIN1)
6. Clupanodonoyl-CoA + DG(20:1(11Z)/22:4(7Z,10Z,13Z,16Z)/0:0) => Coenzyme A + TG(20:1(11Z)/22:4(7Z,10Z,13Z,16Z)/22:5(7Z,10Z,13Z,16Z,19Z)); enzyme: Diacylglycerol O-acyltransferase 1 (DGAT1)

## Linked pathways
Glycolysis via Dihydroxyacetone phosphate

## Proteins
Glycerol-3-phosphate dehydrogenase [NAD(+)], cytoplasmic (GPD1, Q5EA88); Dihydroxyacetone phosphate acyltransferase (GNPAT, A4IF87); Lipin 1 (LPIN1, E1BPE8); Diacylglycerol O-acyltransferase 1 (DGAT1, Q8MK44); 1-acyl-sn-glycerol-3-phosphate acyltransferase alpha (AGPAT1, Q95JH2)

## Metabolites
Adrenoyl-CoA; Clupanodonoyl-CoA; Coenzyme A; DG(20:1(11Z)/22:4(7Z,10Z,13Z,16Z)/0:0); Dihydroxyacetone phosphate; Glycerol 3-phosphate; Gondoyl-CoA; Hydrogen Ion; LPA(20:1(11Z)/0:0); NAD; NADH; PA(20:1(11Z)/22:4(7Z,10Z,13Z,16Z)); Phosphate; TG(20:1(11Z)/22:4(7Z,10Z,13Z,16Z)/22:5(7Z,10Z,13Z,16Z,19Z)); Water

## Summary
A triglyceride (TG, triacylglycerol, TAG, or triacylglyceride) is an ester derived from glycerol and three fatty acids. Triglycerides are the main constituents of body fat in humans and other animals, as well as vegetable fat. They are also present in the blood to enable the bidirectional transference of adipose fat and blood glucose from the liver, and are a major component of human skin oils (Wikipedia). De novo biosynthesis of triglycerides is also known as the phosphatidic acid pathway, and it is mainly associated with the liver and adipose tissue. All membrane-localized enzymes are coloured dark green in the image. First, dihydroxyacetone phosphate (or glycerone phosphate) from glycolysis is used by the cytosolic enzyme glycerol-3-phosphate dehydrogenase [NAD(+)] to synthesize sn-glycerol 3-phosphate. Second, the mitochondrial outer membrane enzyme glycerol-3-phosphate acyltransferase esterifies an acyl-group to the sn-1 position of sn-glycerol 3-phosphate to form 1-acyl-sn-glycerol 3-phosphate (lysophosphatidic acid or LPA). The next three steps are localized to the endoplasmic reticulum membrane. The enzyme 1-acyl-sn-glycerol-3-phosphate acyltransferase converts LPA into phosphatidic acid (1,2-diacyl-sn-glycerol 3-phosphate) by esterifying an acyl-group to the sn-2 position of the glycerol backbone. Next, magnesium-dependent phosphatidate phosphatase catalyzes the conversion of phosphatidic acid into diacylglycerol. Last, the enzyme diacylglycerol O-acyltransferase synthesizes triacylglycerol from diacylglycerol and a fatty acyl-CoA.

## References
PMID 8944226

Pathway: De Novo Triacylglycerol Biosynthesis TG(20:1(11Z)/22:4(7Z,10Z,13Z,16Z)/22:5(7Z,10Z,13Z,16Z,19Z)) (SMP0076452, PW077468)